AGORA2 Bacillus mycoides CER074: Caffeine metabolism
Organism: Bacillus mycoides CER074
4 reactions and 1 gene.

1. 1,7-dimethylxanthine:oxygen oxidoreductase (17DMXOR)
   H2O + O2 + Paraxanthine -> 1,7-Dimethyluric acid + Hydrogen peroxide  (cytosol)
   Genes: WP_002128496.1

2. 1-methylxanthine:oxygen oxidoreductase (1MXOR)
   1-Methylxanthine + H2O + O2 -> 1-Methyluric acid + Hydrogen peroxide  (cytosol)
   Genes: WP_002128496.1

3. 3,7-dimethylxanthine:oxygen oxidoreductase (37DMXOR)
   3,7-Dimethylxanthine + H2O + O2 -> 3,7-Dimethyluric acid + Hydrogen peroxide  (cytosol)
   Genes: WP_002128496.1

4. 7-methylxanthine:oxygen oxidoreductase (MXOR)
   7-Methylxanthine + H2O + O2 -> 7-Methyluric acid + Hydrogen peroxide  (cytosol)
   Genes: WP_002128496.1